# De Novo Triacylglycerol Biosynthesis TG(20:1(11Z)/20:4(8Z,11Z,14Z,17Z)/18:2(9Z,12Z)) (SMP0022934, PW023809)

Organism: Homo sapiens
Category: Metabolic

## Summary
A triglyceride (TG, triacylglycerol, TAG, or triacylglyceride) is an ester derived from glycerol and three fatty acids. Triglycerides are the main constituents of body fat in humans and other animals, as well as vegetable fat. They are also present in the blood to enable the bidirectional transference of adipose fat and blood glucose from the liver, and are a major component of human skin oils. (Wikipedia) De novo biosynthesis of triglycerides is also known as the phosphatidic acid pathway, and it is mainly associated with the liver and adipose tissue. All membrane-localized enzymes are coloured dark green in the image. First, dihydroxyacetone phosphate (or glycerone phosphate) from glycolysis is used by the cytosolic enzyme glycerol-3-phosphate dehydrogenase [NAD(+)] to synthesize sn-glycerol 3-phosphate. Second, the mitochondrial outer membrane enzyme glycerol-3-phosphate acyltransferase esterifies an acyl-group to the sn-1 position of sn-glycerol 3-phosphate to form 1-acyl-sn-glycerol 3-phosphate (lysophosphatidic acid or LPA). The next three steps are localized to the endoplasmic reticulum membrane. The enzyme 1-acyl-sn-glycerol-3-phosphate acyltransferase converts LPA into phosphatidic acid (1,2-diacyl-sn-glycerol 3-phosphate) by esterifying an acyl-group to the sn-2 position of the glycerol backbone. Next, magnesium-dependent phosphatidate phosphatase catalyzes the conversion of phosphatidic acid into diacylglycerol. Last, the enzyme diacylglycerol O-acyltransferase synthesizes triacylglycerol from diacylglycerol and a fatty acyl-CoA.

## Steps
1. NADH + Dihydroxyacetone phosphate + Hydrogen Ion => NAD + Glycerol 3-phosphate; enzyme: Glycerol-3-phosphate dehydrogenase [NAD(+)], cytoplasmic (GPD1)
2. Gondoyl-CoA + Glycerol 3-phosphate => Coenzyme A + LPA(20:1(11Z)/0:0); enzyme: Glycerol-3-phosphate acyltransferase 1, mitochondrial (GPAM)
3. LPA(20:1(11Z)/0:0) + Eicosatetraenoyl-CoA => Coenzyme A + PA(20:1(11Z)/20:4(8Z,11Z,14Z,17Z)); enzyme: 1-acyl-sn-glycerol-3-phosphate acyltransferase alpha (AGPAT1)
4. Water + PA(20:1(11Z)/20:4(8Z,11Z,14Z,17Z)) => DG(20:1(11Z)/20:4(8Z,11Z,14Z,17Z)/0:0) + Phosphate; enzyme: Phosphatidate phosphatase LPIN1 (LPIN1)
5. DG(20:1(11Z)/20:4(8Z,11Z,14Z,17Z)/0:0) + Linoleoyl-CoA => Coenzyme A + TG(20:1(11Z)/20:4(8Z,11Z,14Z,17Z)/18:2(9Z,12Z)); enzyme: Diacylglycerol O-acyltransferase 1 (DGAT1)

## Linked pathways
Glycolysis via Dihydroxyacetone phosphate

## Proteins
Glycerol-3-phosphate acyltransferase 1, mitochondrial (GPAM, Q9HCL2); Glycerol-3-phosphate dehydrogenase [NAD(+)], cytoplasmic (GPD1, P21695); 1-acyl-sn-glycerol-3-phosphate acyltransferase alpha (AGPAT1, Q99943); Diacylglycerol O-acyltransferase 1 (DGAT1, O75907); Phosphatidate phosphatase LPIN1 (LPIN1, Q14693)

## Metabolites
Coenzyme A; DG(20:1(11Z)/20:4(8Z,11Z,14Z,17Z)/0:0); Dihydroxyacetone phosphate; Eicosatetraenoyl-CoA; Glycerol 3-phosphate; Gondoyl-CoA; Hydrogen Ion; LPA(20:1(11Z)/0:0); Linoleoyl-CoA; NAD; NADH; PA(20:1(11Z)/20:4(8Z,11Z,14Z,17Z)); Phosphate; TG(20:1(11Z)/20:4(8Z,11Z,14Z,17Z)/18:2(9Z,12Z)); Water

## References
PMID 18238778, PMID 21873652, PMID 16214399, PMID 8944226, PMID 24549054, PMID 7772607, PMID 14702039, PMID 17974005